bin_24_unicycler (gzampieri/coco_paper): Carbohydrates and related molecules
Organism: an organism or community that the file does not name
5 reactions and 3 genes.
The model file names no subsystems; reactions are grouped by the subsystem or pathway that their identifiers have in BiGG, VMH, KEGG or MetaCyc, so a group may be only a fragment of its pathway.

1. FORAMD, EC 3.5.1.49
   H2O + Formamide -> Formate + Ammonium  (cytosol)

2. Gluconokinase (GNKr), EC 2.7.1.12
   ATP + D Gluconate -> 6-Phospho-D-gluconate + ADP + H+  (cytosol)
   Genes: bin_24_unicycler__13_19

3. Inositol catabolic reactions  lumped (INSCR)
   ATP + 2-Inosose -> ADP + Dihydroxyacetone phosphate + 2 H+ + Malonate semialdehyde  (cytosol)
   Genes: bin_24_unicycler__5_8

4. Methyl cis aconitase (MCA)
   2-Methylcitrate <-> Methylisocitrate  (cytosol)

5. Tartrate decarboxylase (TARTDC), EC 4.1.1.73
   H+ + L-tartrate -> CO2 + (R)-Glycerate  (cytosol)
   Genes: bin_24_unicycler__9_14